Caprolactam degradation in Clostridium botulinum (strain Hall / ATCC 3502 / NCTC 13319 / Type A)
Subsystem of Path2Models BMID000000140359, a genome-scale metabolic model of Clostridium botulinum (strain Hall / ATCC 3502 / NCTC 13319 / Type A). It holds 1 reaction and 1 gene.
The model assigns no subsystems; reactions are grouped by the KEGG pathway of their KEGG reaction, so a group may be only a fragment of its pathway. Arrows are two-way because the pipeline did not curate directions.

1. (S)-3-hydroxyacyl-CoA:NAD+ oxidoreductase, EC 1.1.1.157, 1.1.1.35
   H(+) + NADH(2-) + 3-oxoadipyl-CoA(5-) <=> 3-hydroxyadipyl-CoA + NAD(+)  (intracellular)
   Genes: CLC_3111
   KEGG R06941